Arnold2014_WT_cold_Loopless_tpt1 (HAHerrmann/FluxSamplingCol0Fum2): methionine synthesis, threonine synthesis
Organism: Arabidopsis thaliana
3 reactions and 4 genes.

- NADPH + H+, proton + Aspartate 4-semialdehyde => NADP+ + Homoserine in the chloroplast. H-Ser dehydrogenase (EC 1.1.1.3), encoded by 4*(AK-HSDH I AK-HSDH II). Closed in the default model.
- Homoserine + ATP => ADP + H+, proton + O-Phosphohomoserine in the chloroplast. H-Ser kinase (EC 2.7.1.39), encoded by HSK. Closed in the default model.
- Aspartate 4-semialdehyde + NADH + H+, proton => Homoserine + NAD+ in the chloroplast. H-Ser dehydrogenase (EC 1.1.1.3), encoded by 4*(AK-HSDH I AK-HSDH II). Closed in the default model.

Genes: 4*, AK-HSDH I, AK-HSDH II, HSK